KBase model GCF_000969765.1: beta-Alanine metabolism
Organism: Mycoplasmopsis synoviae ATCC 25204
4 reactions and 1 gene.
The model file names no subsystems; reactions are grouped by the subsystem or pathway that their identifiers have in BiGG, VMH, KEGG or MetaCyc, so a group may be only a fragment of its pathway.

1. 3-Oxopropanoate:NADP+ oxidoreductase (decarboxylating, CoA-acetylating) (rxn00502_c0), EC 1.2.1.18
   NADPH + CO2 + Acetyl-CoA => NADP + CoA + 3-Oxopropanoate  (cytosol)

2. L-Alanine:3-oxopropanoate aminotransferase (rxn00656_c0), EC 2.6.1.18
   L-Alanine + 3-Oxopropanoate => Pyruvate + beta-Alanine  (cytosol)

3. 3-aminopropanal:NAD+ oxidoreductase (rxn00653_c0), EC 1.2.1.-, 1.2.1.19, 1.2.1.3
   NADH + 2 H+ + beta-Alanine <=> H2O + NAD + 3-Aminopropanal  (cytosol)
   Genes: VY93_RS00425

4. primary-amine oxidase (rxn02250_c0), EC 1.4.3.21, 1.4.3.22, 1.4.3.6
   NH3 + H2O2 + 3-Aminopropanal => H2O + O2 + 1,3-Propanediamine  (cytosol)